Benzoate degradation in Pseudomonas fluorescens
Subsystem of Pseudomonas_fluorescens_SBW25_SEED_model (auz107/DS_Lab), a genome-scale metabolic model of Pseudomonas fluorescens. It holds 7 reactions and 14 genes.
The model file names no subsystems; reactions are grouped by the subsystem or pathway that their identifiers have in BiGG, VMH, KEGG or MetaCyc, so a group may be only a fragment of its pathway.

1. 4-Carboxymuconolactone carboxy-lyase, EC 4.1.1.44
   4-Carboxymuconolactone + H+ => CO2 + 3-oxoadipate-enol-lactone  (cytosol_0)
   Genes: kb|g.392.peg.63 or kb|g.392.peg.937

2. 4-Carboxymethylbut-3-en-4-olide enol-lactonohydrolase, EC 3.1.1.24
   H2O + 3-oxoadipate-enol-lactone => H+ + 3-Oxoadipate  (cytosol_0)
   Genes: kb|g.392.peg.4654 or kb|g.392.peg.868 or kb|g.392.peg.2482 or kb|g.392.peg.1147 or kb|g.392.peg.1466

3. Protocatechuate:oxygen 3,4-oxidoreductase (decyclizing), EC 1.13.11.3
   Protocatechuate + O2 => 3-Carboxy-cis,cis-muconate + 2 H+  (cytosol_0)
   Genes: kb|g.392.peg.917 or kb|g.392.peg.104

4. 2-Carboxy-2,5-dihydro-5-oxofuran-2-acetate lyase (decyclizing), EC 5.5.1.2
   4-Carboxymuconolactone <=> 3-Carboxy-cis,cis-muconate + H+  (cytosol_0)
   Genes: kb|g.392.peg.389 or kb|g.392.peg.1613

5. rxn03898, EC 1.14.12.10
   Benzoate + NADPH + H+ + O2 => NADP + cis-1,2-dihydroxybenzoate  (cytosol_0)
   Genes: kb|g.392.peg.4856 or kb|g.392.peg.4951

6. Catechol:oxygen 1,2-oxidoreductase(decyclizing), EC 1.13.11.1
   Catechol + O2 => 2 H+ + cis,cis-Muconate  (cytosol_0)
   Genes: kb|g.392.peg.4327

7. benzoate 1,2-dioxygenase, EC 1.14.12.10
   Benzoate + NADH + H+ + O2 => NAD + cis-1,2-dihydroxybenzoate  (cytosol_0)
   Genes: kb|g.392.peg.4856 or kb|g.392.peg.4951